S1SBMLmodel (Benjamin-Reyes-S/MitoCore-curation-workflow): Mitochondrial transport - lipids
Organism: Homo sapiens
3 reactions and 13 genes.

- H2O [cytosol] + ATP [cytosol] + Phosphatidylcholine [cytosol] => H [cytosol] + ADP [cytosol] + Orthophosphate [cytosol] + Phosphatidylcholine [mitochondrion]. PCFLOPm phosphatidylcholine flippase (EC 3.6.3.1), encoded by (CDC50A and ATP8A1) or (ATP8A1 and CDC50B) or (CDC50A and ATP8B2) or (ATP8B2 and CDC50B) or (ATP8B1 and CDC50A) or (ATP8B1 and CDC50B) or (ATP8B4 and CDC50A) or (ATP8B4 and CDC50B) or (ATP9A and CDC50A) or (ATP9A and CDC50B) or (CDC50A and ATP9B) or (ATP9B and CDC50B) or (CDC50A and ATP10A) or (CDC50B and ATP10A) or (CDC50A and ATP10D) or (ATP10D and CDC50B) or (ATP11A and CDC50A) or (ATP11A and CDC50B) or (ATP11B and CDC50A) or (ATP11B and CDC50B) or (ATP11C and CDC50A) or (ATP11C and CDC50B) or ATP10A.
- H2O [cytosol] + ATP [cytosol] + Phosphatidylserine [cytosol] => H [cytosol] + ADP [cytosol] + Orthophosphate [cytosol] + Phosphatidylserine [mitochondrion]. PSFLIPm phosphatidylserine flippase, encoded by (CDC50A and ATP8A1) or (ATP8A1 and CDC50B) or (CDC50A and ATP8B2) or (ATP8B2 and CDC50B) or (ATP8B1 and CDC50A) or (ATP8B1 and CDC50B) or (ATP8B4 and CDC50A) or (ATP8B4 and CDC50B) or (ATP9A and CDC50A) or (ATP9A and CDC50B) or (CDC50A and ATP9B) or (ATP9B and CDC50B) or (CDC50A and ATP10A) or (CDC50B and ATP10A) or (CDC50A and ATP10D) or (ATP10D and CDC50B) or (ATP11A and CDC50A) or (ATP11A and CDC50B) or (ATP11B and CDC50A) or (ATP11B and CDC50B) or (ATP11C and CDC50A) or (ATP11C and CDC50B) or ATP8A1 or ATP10A.
- H2O [cytosol] + ATP [cytosol] + Phosphatidylethanolamine [cytosol] => H [cytosol] + ADP [cytosol] + Orthophosphate [cytosol] + Phosphatidylethanolamine [mitochondrion]. PEFLIPm phosphatidylethanolamine flippase (EC 3.6.3.1), encoded by (CDC50A and ATP8A1) or (ATP8A1 and CDC50B) or (CDC50A and ATP8B2) or (ATP8B2 and CDC50B) or (ATP8B1 and CDC50A) or (ATP8B1 and CDC50B) or (ATP8B4 and CDC50A) or (ATP8B4 and CDC50B) or (ATP9A and CDC50A) or (ATP9A and CDC50B) or (CDC50A and ATP9B) or (ATP9B and CDC50B) or (CDC50A and ATP10A) or (CDC50B and ATP10A) or (CDC50A and ATP10D) or (ATP10D and CDC50B) or (ATP11A and CDC50A) or (ATP11A and CDC50B) or (ATP11B and CDC50A) or (ATP11B and CDC50B) or (ATP11C and CDC50A) or (ATP11C and CDC50B) or ATP8A1 or ATP10A.

Genes: CDC50A, ATP8A1, CDC50B, ATP8B2, ATP8B1, ATP8B4, ATP9A, ATP9B, ATP10A, ATP10D, ATP11A, ATP11B, ATP11C